One subsystem of SRR9275062.asm1 (Gibbons-Lab/2021_microbiome_course_data), a genome-scale metabolic model of an organism or community that the file does not name: 7 reactions and 4 genes.
The model file names no subsystems; reactions are grouped by the subsystem or pathway that their identifiers have in BiGG, VMH, KEGG or MetaCyc, so a group may be only a fragment of its pathway.

1. Dihydrodipicolinate reductase (NADH) reversible, EC 1.3.1.26
   2,3-Dihydrodipicolinate + H+ + NADH => NAD+ + 2,3,4,5-Tetrahydrodipicolinate  (cytosol)
   Genes: k141_49_75

2. L-2,3,4,5-tetrahydrodipicolinate N2-acetyltransferase, EC 2.3.1.-, 2.3.1.89
   Acetyl-CoA + H2O + 2,3,4,5-Tetrahydrodipicolinate <=> CoA + N-Acetyl-L-2-amino-6-oxopimelate  (cytosol)
   Genes: k141_153_55

3. E N-acetyl-L,L-diaminopimelate aminotransferase, EC 2.6.1.-
   L-Glutamate + N-Acetyl-L-2-amino-6-oxopimelate <=> 2-Oxoglutarate + N6-Acetyl-LL-2,6-diaminoheptanedioate  (cytosol)
   Genes: k141_94_23

4. AACT
   Acetyl-CoA + 2-Oxoglutarate + H2O + 2 H+ <=> CoA + 2 Hydroxybutane 1 2 4 tricarboxylate C7H7O7  (cytosol)
   Genes: k141_136_6

5. HCITI
   2 Hydroxybutane 1 2 4 tricarboxylate C7H7O7 <=> Homoisocitrate C7H7O7  (cytosol)

6. HICITD
   Homoisocitrate C7H7O7 + NAD+ <=> 2 Oxoadipate + CO2 + 3 H+ + NADH  (cytosol)
   Genes: k141_136_6

7. N-acetyl-L,L-diaminopimelate deacetylase, EC 3.5.1.47
   H2O + N6-Acetyl-LL-2,6-diaminoheptanedioate <=> LL-2,6-Diaminoheptanedioate + Acetate  (cytosol)

Genes: k141_136_6, k141_94_23, k141_49_75, k141_153_55

Subsystem: Lysine biosynthesis